AGORA2 Salmonella enterica subsp enterica serovar Stanley str 06 0538: Cell wall biosynthesis
Organism: Salmonella enterica subsp enterica serovar Stanley str 06 0538
38 reactions and 39 genes.

1. R07384
   CMP + 2 proton + Plasmenylethanolamine <=> 1-Alkenyl-2-acylglycerol + CDP-ethanolamine(1-)  (cytosol)
   Genes: WP_000964138.1 or L096_RS0123515

2. Ethanolamine ammonia-lyase, EC 4.3.1.7
   Ethanolamine => Acetaldehyde + Ammonium  (cytosol)
   Genes: (WP_000769990.1 or L096_RS0119565) or L096_RS0119560 or (WP_000423763.1 or L096_RS0120365)

3. Ethanolamine phosphorylase, EC 4.99.1.-
   Ethanolamine + hydrogenphosphate => (2-Aminoethyl)phosphonate + Hydrogen peroxide  (cytosol)
   Genes: L096_RS0111305 or L096_RS0107260

4. glucosamine-1-phosphate N-acetyltransferase, EC 2.3.1.157
   Acetyl-CoA + D-Glucosamine 1-phosphate => N-Acetyl-D-glucosamine 1-phosphate + Coenzyme A + proton  (cytosol)
   Genes: 1328332.3.1208_5_4.peg

5. glutamine synthetase (uaaAgld), EC 6.3.1.2
   ATP + Ammonium + Undecaprenyl-diphospho-N-acetylmuramoyl-(N-acetylglucosamine)-L-alanyl-D-glutamyl-L-lysyl-D-alanyl-D-alanine => ADP + proton + hydrogenphosphate + Undecaprenyl-diphospho-N-acetylmuramoyl-(N-acetylglucosamine)-L-alanyl-D-glutaminyl-L-lysyl-D-alanyl-D-alanine  (cytosol)
   Genes: L096_RS0100415

6. Hexadecanoyl(palmitoyl)-glycerol-3-phosphate O-acyltransferase
   Glycerol 3-phosphate + fa6coa,Iso-C16:0 CoA Isohexadecanoyl-CoA <=> 1-hexadecanoyl-sn-glycerol 3-phosphate + Coenzyme A  (cytosol)
   Genes: (WP_001272784.1 or L096_RS0102975) or (L096_RS0115730 and L096_RS0120575)

7. phosphoglucosamine mutase, EC 5.4.2.10
   D-Glucosamine 1-phosphate <=> D-Glucosamine 6-phosphate  (cytosol)
   Genes: 1328332.3.3086_3.peg

8. Stearoyl-glycerol-3-phosphate O-acyltransferase
   Glycerol 3-phosphate + Stearoyl-CoA (n-C18:0CoA) => 1-octadecanoyl-sn-glycerol 3-phosphate + Coenzyme A  (cytosol)
   Genes: (WP_001272784.1 or L096_RS0102975) or (L096_RS0120575 and L096_RS0115730)

9. Tetradecanoyl-CoA(myristoyl)-glycerol-3-phosphate O-acyltransferase
   Glycerol 3-phosphate + Tetradecanoyl-CoA (n-C14:0CoA) <=> 1-tetradecanoyl-sn-glycerol 3-phosphate + Coenzyme A  (cytosol)
   Genes: (WP_001272784.1 or L096_RS0102975) or (L096_RS0120575 and L096_RS0115730)

10. dTDP-4-amino-4,6-dideoxy-D-glucose transaminase, EC 2.6.1.59
   dTDP-4-dehydro-6-deoxy-alpha-D-glucose(2-) + L-glutamate => 2-Oxoglutarate + dTDP-4-amino-4,6-dideoxy-D-galactose  (cytosol)
   Genes: L096_RS0103615

11. dTDP-4-amino-4,6-dideoxy-D-glucose acetyltransferase, EC 2.3.1.210
   Acetyl-CoA + dTDP-4-amino-4,6-dideoxy-D-galactose => Coenzyme A + dTDP-4-acetamido-4,6-dideoxy-D-galactose + proton  (cytosol)
   Genes: L096_RS0103620

12. DTDP-4-Dehydrorhamnose 3, 5-Epimerase, EC 5.1.3.13
   dTDP-4-dehydro-6-deoxy-alpha-D-glucose(2-) => dTDP-4-dehydro-6-deoxy-L-mannose(2-)  (cytosol)
   Genes: WP_001523512.1 or L096_RS0108445

13. myristoyl-lipoteichoic acid synthesis (n=24), linked, N-acetylglucosamine substituted, EC 2.7.8.-
   Myristoyllipoteichoic acid (n=24), linked, unsubstituted + 24 UDP-N-acetyl-alpha-D-glucosamine(2-) <=> 24 proton + Myristoyllipoteichoic acid (n=24), linked, N-acetyl-D-glucosamine + 24 UDP  (cytosol)
   Genes: L096_RS0103650

14. palmitoyl-lipoteichoic acid synthesis (n=24), linked, N-acetylglucosamine substituted, EC 2.7.8.-
   Palmitoyllipoteichoic acid (n=24), linked, unsubstituted + 24 UDP-N-acetyl-alpha-D-glucosamine(2-) <=> 24 proton + Palmitoyllipoteichoic acid (n=24), linked, N-acetyl-D-glucosamine + 24 UDP  (cytosol)
   Genes: L096_RS0103650

15. stearoyl-lipoteichoic acid synthesis (n=24), linked, N-acetylglucosamine substituted, EC 2.7.8.-
   Stearoyllipoteichoic acid (n=24), linked, unsubstituted + 24 UDP-N-acetyl-alpha-D-glucosamine(2-) <=> 24 proton + Stearoyllipoteichoic acid (n=24), linked, N-acetyl-D-glucosamine + 24 UDP  (cytosol)
   Genes: L096_RS0103650

16. anteisopentadecanoyl-lipoteichoic acid synthesis (n=24), linked, N-acetylglucosamine substituted, EC 2.7.8.-
   Anteisopentadecanoyllipoteichoic acid (n=24), linked, unsubstituted + 24 UDP-N-acetyl-alpha-D-glucosamine(2-) <=> Anteisopentadecanoyllipoteichoic acid (n=24), linked, N-acetyl-D-glucosamine + 24 proton + 24 UDP  (cytosol)
   Genes: L096_RS0103650

17. anteisoheptadecanoyl-lipoteichoic acid synthesis (n=24), linked, N-acetylglucosamine substituted, EC 2.7.8.-
   Anteisoheptadecanoyllipoteichoic acid (n=24), linked, unsubstituted + 24 UDP-N-acetyl-alpha-D-glucosamine(2-) <=> Anteisoheptadecanoyllipoteichoic acid (n=24), linked, N-acetyl-D-glucosamine + 24 proton + 24 UDP  (cytosol)
   Genes: L096_RS0103650

18. isotetradecanoyl-lipoteichoic acid synthesis (n=24), linked, N-acetylglucosamine substituted, EC 2.7.8.-
   Isotetradecanoyllipoteichoic acid (n=24), linked, unsubstituted + 24 UDP-N-acetyl-alpha-D-glucosamine(2-) <=> 24 proton + Isotetradecanoyllipoteichoic acid (n=24), linked, N-acetyl-D-glucosamine + 24 UDP  (cytosol)
   Genes: L096_RS0103650

19. isopentadecanoyl-lipoteichoic acid synthesis (n=24), linked, N-acetylglucosamine substituted, EC 2.7.8.-
   Isopentadecanoyllipoteichoic acid (n=24), linked, unsubstituted + 24 UDP-N-acetyl-alpha-D-glucosamine(2-) <=> 24 proton + Isopentadecanoyllipoteichoic acid (n=24), linked, N-acetyl-D-glucosamine + 24 UDP  (cytosol)
   Genes: L096_RS0103650

20. isohexadecanoyl-lipoteichoic acid synthesis (n=24), linked, N-acetylglucosamine substituted, EC 2.7.8.-
   Isohexadecanoyllipoteichoic acid (n=24), linked, unsubstituted + 24 UDP-N-acetyl-alpha-D-glucosamine(2-) <=> 24 proton + Isohexadecanoyllipoteichoic acid (n=24), linked, N-acetyl-D-glucosamine + 24 UDP  (cytosol)
   Genes: L096_RS0103650

21. isoheptadecanoyl-lipoteichoic acid synthesis (n=24), linked, N-acetylglucosamine substituted, EC 2.7.8.-
   Isoheptadecanoyllipoteichoic acid (n=24), linked, unsubstituted + 24 UDP-N-acetyl-alpha-D-glucosamine(2-) <=> 24 proton + Isoheptadecanoyllipoteichoic acid (n=24), linked, N-acetyl-D-glucosamine + 24 UDP  (cytosol)
   Genes: L096_RS0103650

22. UDP-N-acetylenolpyruvoylglucosamine reductase, EC 1.1.1.158
   proton + Nicotinamide adenine dinucleotide phosphate - reduced + UDP-N-acetyl-3-O-(1-carboxyvinyl)-D-glucosamine => Nicotinamide adenine dinucleotide phosphate + UDP-N-acetylmuramate  (cytosol)
   Genes: WP_000149783.1 or L096_RS0105650

23. UDP-N-acetylmuramoyl-L-alanine synthetase, EC 6.3.2.8
   L-alanine + ATP + UDP-N-acetylmuramate => ADP + proton + hydrogenphosphate + UDP-N-acetylmuramoyl-L-alanine  (cytosol)
   Genes: L096_RS0123535 or (WP_000919233.1 or WP_001616933.1)

24. UDP-N-acetylmuramoyl-L-alanyl-D-glutamate synthetase, EC 6.3.2.9
   ATP + D-Glutamate + UDP-N-acetylmuramoyl-L-alanine => ADP + proton + hydrogenphosphate + UDP-N-acetylmuramoyl-L-alanyl-D-glutamate  (cytosol)
   Genes: L096_RS0123520

25. UDP-N-acetylmuramoyl-L-alanyl-D-glutamate:L-lysine ligase
   ATP + L-lysine + UDP-N-acetylmuramoyl-L-alanyl-D-glutamate <=> ADP + proton + hydrogenphosphate + UDP-N-acetylmuramoyl-L-alanyl-alpha-D-glutamyl-L-lysine  (cytosol)
   Genes: L096_RS0116480 or WP_001574944.1

26. UDP-N-acetylmuramoyl-L-alanyl-D-glutamyl-meso-2,6-diaminopimelate synthetase, EC 6.3.2.13
   meso-2,6-Diaminoheptanedioate + ATP + UDP-N-acetylmuramoyl-L-alanyl-D-glutamate => ADP + proton + hydrogenphosphate + UDP-N-acetylmuramoyl-L-alanyl-D-gamma-glutamyl-meso-2,6-diaminopimelate  (cytosol)
   Genes: L096_RS0123505

27. UDP-N-acetylmuramoyl-L-alanyl-D-glutamyl-meso-2,6-diaminopimeloyl-D-alanyl-D-alanine synthetase, EC 6.3.2.15
   D-Alanyl-D-alanine + ATP + UDP-N-acetylmuramoyl-L-alanyl-D-gamma-glutamyl-meso-2,6-diaminopimelate => ADP + proton + hydrogenphosphate + UDP-N-acetylmuramoyl-L-alanyl-D-glutamyl-meso-2,6-diaminopimeloyl-D-alanyl-D-alanine  (cytosol)

28. phospho-N-acetylmuramoyl-pentapeptide-transferase (meso-2,6-diaminopimelate), EC 2.7.8.13
   Undecaprenyl phosphate + UDP-N-acetylmuramoyl-L-alanyl-D-glutamyl-meso-2,6-diaminopimeloyl-D-alanyl-D-alanine => Undecaprenyl-diphospho-N-acetylmuramoyl-L-alanyl-D-glutamyl-meso-2,6-diaminopimeloyl-D-alanyl-D-alanine + UMP  (cytosol)
   Genes: L096_RS0123515 or WP_000964138.1

29. UDP-N-acetylglucosamine-N-acetylmuramyl-(pentapeptide)pyrophosphoryl-undecaprenol N-acetylglucosamine transferase, EC 2.4.1.227
   UDP-N-acetyl-alpha-D-glucosamine(2-) + Undecaprenyl-diphospho-N-acetylmuramoyl-L-alanyl-D-glutamyl-meso-2,6-diaminopimeloyl-D-alanyl-D-alanine => proton + Undecaprenyl-diphospho-N-acetylmuramoyl-(N-acetylglucosamine)-L-ala-D-glu-meso-2,6-diaminopimeloyl-D-ala-D-ala + UDP  (cytosol)
   Genes: WP_000016619.1 or L096_RS0123530

30. glutamine synthetase (uaagmda), EC 6.3.1.2
   ATP + Ammonium + Undecaprenyl-diphospho-N-acetylmuramoyl-(N-acetylglucosamine)-L-ala-D-glu-meso-2,6-diaminopimeloyl-D-ala-D-ala => ADP + proton + hydrogenphosphate + Undecaprenyl-diphospho-N-acetylmuramoyl-(N-acetylglucosamine)-L-alanyl-D-glutaminyl-meso-2,6-diaminopimeloyl-D-alanyl-D-alanine  (cytosol)
   Genes: L096_RS0100415

31. Peptidoglycan subunit synthesis
   Peptidoglycan polymer (n-1 subunits) + proton + Undecaprenyl-diphospho-N-acetylmuramoyl-(N-acetylglucosamine)-L-ala-D-glu-meso-2,6-diaminopimeloyl-D-ala-D-ala => Peptidoglycan polymer (n subunits) + Carbon dioxide + Undecaprenyl diphosphate  (cytosol)
   Genes: L096_RS0114920 or L096_RS0104055

32. undecaprenyl-diphosphatase, EC 3.6.1.27
   Water + Undecaprenyl diphosphate => proton + hydrogenphosphate + Undecaprenyl phosphate  (cytosol)
   Genes: WP_001281933.1 or WP_001520197.1 or L096_RS0115740

33. UDP-N-acetylglucosamine:undecaprenylphosphate N-acetylglucosamine -1-phosphate transferase, EC 2.7.8.33
   UDP-N-acetyl-alpha-D-glucosamine(2-) + Undecaprenyl phosphate => UMP + Undecaprenyl diphospho N-acetyl-glucosamine  (cytosol)
   Genes: L096_RS0103650

34. phospho-N-acetylmuramoyl-pentapeptide-transferase (gamma-glutamate), EC 2.7.8.13
   UDP-N-acetylmuramoyl-L-alanyl-gamma-D-glutamyl-L-lysyl-D-alanyl-D-alanine + Undecaprenyl phosphate => Undecaprenyl-diphospho-N-acetylmuramoyl-L-alanyl-gamma-D-glutamyl-L-lysyl-D-alanyl-D-alanine + UMP  (cytosol)
   Genes: WP_000964138.1 or L096_RS0123515

35. UDP-N-acetylglucosamine-N-acetylmuramyl-(pentapeptide)pyrophosphoryl-undecaprenol N-acetylglucosamine transferase, EC 2.4.1.227
   Undecaprenyl-diphospho-N-acetylmuramoyl-L-alanyl-gamma-D-glutamyl-L-lysyl-D-alanyl-D-alanine + UDP-N-acetyl-alpha-D-glucosamine(2-) => proton + Undecaprenyl-diphospho-N-acetylmuramoyl-(N-acetylglucosamine)-L-alanyl-gamma-D-glutamyl-L-lysyl-D-alanyl-D-alanine + UDP  (cytosol)
   Genes: L096_RS0123530 or WP_000016619.1

36. glutamine synthetase (uaaGgla), EC 6.3.1.2
   ATP + Ammonium + Undecaprenyl-diphospho-N-acetylmuramoyl-(N-acetylglucosamine)-L-alanyl-gamma-D-glutamyl-L-lysyl-D-alanyl-D-alanine => ADP + proton + hydrogenphosphate + Undecaprenyl-diphospho-N-acetylmuramoyl-(N-acetylglucosamine)-L-alanyl-D-isoglutaminyl-L-lysyl-D-alanyl-D-alanine  (cytosol)
   Genes: L096_RS0100415

37. Undecaprenyl diphosphate synthase, EC 2.5.1.31
   Farnesyl diphosphate + 8 Isopentenyl diphosphate => 8 Diphosphate + Undecaprenyl diphosphate  (cytosol)
   Genes: L096_RS0104210

38. URFGTT, EC 2.1.1.-
   2-Octaprenyl-6-methoxy-1,4-benzoquinone + S-Adenosyl-L-methionine => 2-Octaprenyl-3-methyl-6-methoxy-1,4-benzoquinone + S-Adenosyl-L-homocysteine + proton  (cytosol)
   Genes: 1328332.3.695_13.peg